One subsystem of model_lp7 (SystemsBioinformatics/pub-data), a genome-scale metabolic model of Lactiplantibacillus plantarum WCFS1: 16 reactions and 19 genes.

reaction | equation | compartment | EC | gene rule | PMID
R01514 (ATP+D-Glycerate<=>ADP+3-Phospho-D-glycerate) | D-Glycerate + ATP ⇌ 3-Phospho-D-glycerate + ADP | C 00001 | - | lp_3266 | -
R01513 (3-Phospho-D-glycerate+NAD+<=>3-Phosphonooxypyruvate+NADH+H+) | 3-Phospho-D-glycerate + NAD+ ⇌ 3-Phosphonooxypyruvate + H+ + NADH | C 00001 | - | lp_0203 | -
R04173 (O-Phospho-L-serine+2-Oxoglutarate<=>3-Phosphonooxypyruvate+L-Glutamate) | O-Phospho-L-serine + 2-Oxoglutarate ⇌ 3-Phosphonooxypyruvate + L-Glutamate | C 00001 | - | lp_0204 | -
R01518 (2-Phospho-D-glycerate<=>3-Phospho-D-glycerate) | 2-Phospho-D-glycerate ⇌ 3-Phospho-D-glycerate | C 00001 | - | lp_0597 | -
R03815 (Dihydrolipoylprotein+NAD+<=>Lipoylprotein+NADH+H+) | Dihydrolipoylprotein + NAD+ ⇌ Lipoylprotein + H+ + NADH | C 00001 | - | lp_2151 | -
R02722 (L-Serine+Indoleglycerolphosphate<=>L-Tryptophan+D-Glyceraldehyde3-phosphate+H2O) | L-Serine + Indoleglycerol phosphate ⇌ D-Glyceraldehyde 3-phosphate + L-Tryptophan + H2O | C 00001 | - | (lp_1658 and lp_1657) or lp_1657 | -
R01773 (L-Homoserine+NAD+<=>L-Aspartate4-semialdehyde+NADH+H+) | L-Homoserine + NAD+ ⇌ L-Aspartate 4-semialdehyde + H+ + NADH | C 00001 | - | lp_0571 or lp_2535 | -
R02291 (L-Aspartate4-semialdehyde+Orthophosphate+NADP+<=>4-Phospho-L-aspartate+NADPH+H+) | NADP+ + L-Aspartate 4-semialdehyde + Orthophosphate ⇌ NADPH + 4-Phospho-L-aspartate + H+ | C 00001 | - | lp_2570 | -
R00480 (ATP+L-Aspartate<=>ADP+4-Phospho-L-aspartate) | L-Aspartate + ATP ⇌ 4-Phospho-L-aspartate + ADP | C 00001 | - | lp_2308 | -
R01775 (L-Homoserine+NADP+<=>L-Aspartate4-semialdehyde+NADPH+H+) | L-Homoserine + NADP+ ⇌ NADPH + L-Aspartate 4-semialdehyde + H+ | C 00001 | - | lp_0571 or lp_2535 | -
R01771 (ATP+L-Homoserine<=>ADP+O-Phospho-L-homoserine) | L-Homoserine + ATP ⇌ O-Phospho-L-homoserine + ADP | C 00001 | - | lp_0572 | -
R08557 (Choline+NAD+<=>Betainealdehyde+NADH+H+) | Choline + NAD+ ⇌ Betaine aldehyde + H+ + NADH | C 00001 | - | lp_1521 or lp_1665 or lp_2346 or lp_2873 | -
R08558 (Choline+NADP+<=>Betainealdehyde+NADPH+H+) | Choline + NADP+ ⇌ NADPH + Betaine aldehyde + H+ | C 00001 | - | lp_1665 or lp_1521 or lp_2873 or lp_2346 | -
R03758 (Aminoacetone+CO2<=>L-2-Amino-3-oxobutanoicacid) | CO2 + Aminoacetone ⇌ L-2-Amino-3-oxobutanoic acid | C 00001 | - | - | -
R00221 (D-Serine<=>Pyruvate+Ammonia) | D-Serine ⇌ Pyruvate + Ammonia | C 00001 | - | lp_2776 | -
R00220 (L-Serine<=>Pyruvate+Ammonia) | L-Serine ⇌ Pyruvate + Ammonia | C 00001 | - | lp_0505 or lp_0506 | -

Subsystem: Glycine, serine and threonine metabolism